stearate biosynthesis II (bacteria and plants) in an organism or community that the file does not name
Subsystem of filtered-Reactions.tbl (DriesClose/Validation-PaRMMoSaHN), a genome-scale metabolic model of an organism or community that the file does not name. It holds 32 reactions and 6 genes.

1. Butyryl-[acyl-carrier protein]:malonyl-CoA C-acyltransferase(decarboxylating, oxoacyl- and enoyl-reducing) (rxn05322_c0), EC 1.3.1.9
   H+ + NADH + But-2-enoyl-[acyl-carrier protein] -> NAD + Butyryl-ACP  (cytosol)
   Genes: BCPNCO_18245 or BCPNCO_18250

2. butyryl-[acyl-carrier protein]:malonyl-[acyl-carrier-protein] C-acyltransferase (decarboxylating) (rxn05346_c0), EC 2.3.1.179, 2.3.1.41
   H+ + Butyryl-ACP + Malonyl-acyl-carrierprotein- -> CO2 + 3-Oxohexanoyl-[acp] + ACP  (cytosol)
   Genes: BCPNCO_10345 or BCPNCO_18235 or BCPNCO_18245 or BCPNCO_18260 or BCPNCO_19560

3. Tetradecanoyl-[acyl-carrier protein]:malonyl-CoA C-acyltransferase(decarboxylating, oxoacyl- and enoyl-reducing) (rxn05323_c0), EC 1.3.1.9
   H+ + NADH + (2E)-Tetradecenoyl-[acp] -> NAD + Myristoyl-ACP  (cytosol)
   Genes: BCPNCO_18245 or BCPNCO_18250

4. Tetradecanoyl-[acyl-carrier protein]:malonyl-[acyl-carrier-protein] C-acyltransferase (decarboxylating) (rxn05344_c0), EC 2.3.1.179, 2.3.1.41
   H+ + Myristoyl-ACP + Malonyl-acyl-carrierprotein- -> CO2 + 3-oxohexadecanoyl-acp + ACP  (cytosol)
   Genes: BCPNCO_10345 or BCPNCO_18235 or BCPNCO_18245 or BCPNCO_18260 or BCPNCO_19560

5. Dodecanoyl-[acyl-carrier protein]:malonyl-CoA C-acyltransferase(decarboxylating, oxoacyl- and enoyl-reducing) (rxn05324_c0), EC 1.3.1.9
   H+ + NADH + (2E)-Dodecenoyl-[acp] -> NAD + Dodecanoyl-ACP  (cytosol)
   Genes: BCPNCO_18245 or BCPNCO_18250

6. dodecanoyl-[acyl-carrier-protein]:malonyl-[acyl-carrier-protein] C-acyltransferase (decarboxylating) (rxn05345_c0), EC 2.3.1.179, 2.3.1.41
   H+ + Dodecanoyl-ACP + Malonyl-acyl-carrierprotein- -> CO2 + 3-oxotetradecanoyl-acp + ACP  (cytosol)
   Genes: BCPNCO_10345 or BCPNCO_18235 or BCPNCO_18245 or BCPNCO_18260 or BCPNCO_19560

7. Octanoyl-[acyl-carrier protein]:malonyl-CoA C-acyltransferase(decarboxylating, oxoacyl- and enoyl-reducing) (rxn05325_c0), EC 1.3.1.9
   H+ + NADH + (2E)-Octenoyl-[acp] -> NAD + Octanoyl-ACP  (cytosol)
   Genes: BCPNCO_18245 or BCPNCO_18250

8. Octanoyl-[acyl-carrier protein]:malonyl-[acyl-carrier-protein] C-acyltransferase (decarboxylating) (rxn05343_c0), EC 2.3.1.179, 2.3.1.41
   H+ + Octanoyl-ACP + Malonyl-acyl-carrierprotein- -> CO2 + 3-oxodecanoyl-acp + ACP  (cytosol)
   Genes: BCPNCO_10345 or BCPNCO_18235 or BCPNCO_18245 or BCPNCO_18260 or BCPNCO_19560

9. Hexanoyl-[acyl-carrier protein]:malonyl-CoA C-acyltransferase(decarboxylating, oxoacyl- and enoyl-reducing) (rxn05326_c0), EC 1.3.1.9
   H+ + NADH + (2E)-Hexenoyl-[acp] -> NAD + Hexanoyl-ACP  (cytosol)
   Genes: BCPNCO_18245 or BCPNCO_18250

10. hexanoyl-[acyl-carrier protein]:malonyl-[acyl-carrier-protein] C-acyltransferase (decarboxylating) (rxn05350_c0), EC 2.3.1.179, 2.3.1.41
   H+ + Hexanoyl-ACP + Malonyl-acyl-carrierprotein- -> CO2 + 3-oxooctanoyl-acp + ACP  (cytosol)
   Genes: BCPNCO_10345 or BCPNCO_18235 or BCPNCO_18245 or BCPNCO_18260 or BCPNCO_19560

11. Decanoyl-[acyl-carrier protein]:malonyl-CoA C-acyltransferase(decarboxylating, oxoacyl- and enoyl-reducing) (rxn05327_c0), EC 1.3.1.9
   H+ + NADH + (2E)-Decenoyl-[acp] -> NAD + Decanoyl-ACP  (cytosol)
   Genes: BCPNCO_18245 or BCPNCO_18250

12. Decanoyl-[acyl-carrier protein]:malonyl-[acyl-carrier-protein] C-acyltransferase (decarboxylating) (rxn05348_c0), EC 2.3.1.179, 2.3.1.41
   H+ + Decanoyl-ACP + Malonyl-acyl-carrierprotein- -> CO2 + 3-oxododecanoyl-acp + ACP  (cytosol)
   Genes: BCPNCO_10345 or BCPNCO_18235 or BCPNCO_18245 or BCPNCO_18260 or BCPNCO_19560

13. Hexadecanoyl-[acyl-carrier protein]:malonyl-CoA C-acyltransferase(decarboxylating, oxoacyl- and enoyl-reducing) (rxn05328_c0), EC 1.3.1.9
   H+ + NADH + (2E)-Hexadecenoyl-[acp] -> NAD + hexadecanoyl-acp  (cytosol)
   Genes: BCPNCO_18245 or BCPNCO_18250

14. acyl-[acyl-carrier-protein]:NAD+ oxidoreductase (rxn05994_c0), EC 1.3.1.9
   H+ + NADH + trans-2,3-Dehydroacyl-[acyl-carrier protein] -> NAD + Acyl-[acyl-carrier protein]  (cytosol)
   Genes: BCPNCO_18250

15. rxn07579 (rxn07579_c0), EC 1.3.1.9
   H+ + NADH + (2E)-Octadecenoyl-[acp] -> NAD + Stearoyl-[acyl-carrier protein]  (cytosol)
   Genes: BCPNCO_18250

16. 3-oxoacyl-[acyl-carrier-protein] synthase (n-C12:1) (rxn07997_c0), EC 2.3.1.179, 2.3.1.41
   H+ + Malonyl-acyl-carrierprotein- + cis-dec-3-enoyl-[acyl-carrier protein] -> CO2 + ACP + 3-oxo-cis-dodec-5-enoyl-[acyl-carrier protein]  (cytosol)
   Genes: BCPNCO_10345 or BCPNCO_18235 or BCPNCO_19560

17. enoyl-[acyl-carrier-protein] reductase (NADH) (n-C12:1) (rxn08386_c0), EC 1.3.1.9
   H+ + NADH + trans-3-cis-5-dodecenoyl-[acyl-carrier protein] <-> NAD + cis-dodec-5-enoyl-[acyl-carrier protein]  (cytosol)
   Genes: BCPNCO_18250

18. 3-oxoacyl-[acyl-carrier-protein] synthase (n-C14:1) (rxn07998_c0), EC 2.3.1.179, 2.3.1.41
   H+ + Malonyl-acyl-carrierprotein- + cis-dodec-5-enoyl-[acyl-carrier protein] -> CO2 + ACP + 3-oxo-cis-myristol-7-eoyl-[acyl-carrier protein]  (cytosol)
   Genes: BCPNCO_10345 or BCPNCO_18235 or BCPNCO_19560

19. enoyl-[acyl-carrier-protein] reductase (NADH) (n-C14:1) (rxn08390_c0), EC 1.3.1.9
   H+ + NADH + trans-3-cis-7-myristoleoyl-[acyl-carrier protein] <-> NAD + Tetradecenoyl-ACP  (cytosol)
   Genes: BCPNCO_18250

20. 3-oxoacyl-[acyl-carrier-protein] synthase (n-C16:1) (rxn08000_c0), EC 2.3.1.179, 2.3.1.41
   H+ + Malonyl-acyl-carrierprotein- + Tetradecenoyl-ACP -> CO2 + ACP + 3-oxo-cis-palm-9-eoyl-[acyl-carrier protein]  (cytosol)
   Genes: BCPNCO_10345 or BCPNCO_18235 or BCPNCO_19560

21. trans hexadecenoyl-[acp] reductase (rxn08392_c0), EC 1.3.1.9
   H+ + NADH + (2E)-Hexadecenoyl-[acp] -> NAD + Palmitoyl-ACP  (cytosol)
   Genes: BCPNCO_18250

22. 3-oxoacyl-[acyl-carrier-protein] synthase (n-C18:0) (rxn08001_c0), EC 2.3.1.179, 2.3.1.41
   H+ + Malonyl-acyl-carrierprotein- + Palmitoyl-ACP -> CO2 + ACP + 3-Oxooctadecanoyl-[acyl-carrier protein]  (cytosol)
   Genes: BCPNCO_10345 or BCPNCO_18235 or BCPNCO_19560

23. enoyl-[acyl-carrier-protein] reductase (NADH) (n-C16:1) (rxn08394_c0), EC 1.3.1.9
   H+ + NADH + trans-3-cis-9-palmitoleoyl-[acyl-carrier protein] <-> NAD + Hexadecenoyl-ACP  (cytosol)
   Genes: BCPNCO_18250

24. 3-oxoacyl-[acyl-carrier-protein] synthase (n-C18:1) (rxn08002_c0), EC 2.3.1.179, 2.3.1.41
   H+ + Malonyl-acyl-carrierprotein- + Hexadecenoyl-ACP -> CO2 + ACP + 3-oxo-cis-vacc-11-enoyl-[acyl-carrier protein]  (cytosol)
   Genes: BCPNCO_10345 or BCPNCO_18235 or BCPNCO_19560

25. enoyl-[acyl-carrier-protein] reductase (NADH) (n-C18:1) (rxn08398_c0), EC 1.3.1.9
   H+ + NADH + trans-3-cis-11-vacceoyl-[acyl-carrier protein] <-> NAD + Octadecenoyl-ACP  (cytosol)
   Genes: BCPNCO_18250

26. b-ketoacyl synthetase (Iso-C14:0) (rxn13667_c0), EC 2.3.1.179, 2.3.1.41
   12 H+ + 8 NADPH + 4 Malonyl-acyl-carrierprotein- + Iso-C6:0 ACP -> 4 H2O + 4 CO2 + 8 NADP + 4 ACP + Iso-C14:0 ACP  (cytosol)
   Genes: BCPNCO_10345 or BCPNCO_18235 or BCPNCO_19560

27. b-ketoacyl synthetase (Iso-C15:0) (rxn13668_c0), EC 2.3.1.179, 2.3.1.41
   12 H+ + 8 NADPH + 4 Malonyl-acyl-carrierprotein- + Iso-C7:0 ACP -> 4 H2O + 4 CO2 + 8 NADP + 4 ACP + iso-C15:0 ACP  (cytosol)
   Genes: BCPNCO_10345 or BCPNCO_18235 or BCPNCO_19560

28. b-ketoacyl synthetase (C15:0) (rxn13669_c0), EC 2.3.1.179, 2.3.1.41
   15 H+ + 10 NADPH + 5 Malonyl-acyl-carrierprotein- + Fatty Acid (n-C5:0 ACP) -> 5 H2O + 5 CO2 + 10 NADP + 5 ACP + pentadecanoyl-ACP (n-C15:0ACP)  (cytosol)
   Genes: BCPNCO_10345 or BCPNCO_18235 or BCPNCO_19560

29. b-ketoacyl synthetase (Iso-C16:0) (rxn13671_c0), EC 2.3.1.179, 2.3.1.41
   15 H+ + 10 NADPH + 5 Malonyl-acyl-carrierprotein- + Iso-C6:0 ACP -> 5 H2O + 5 CO2 + 10 NADP + 5 ACP + Iso-C16:0 ACP  (cytosol)
   Genes: BCPNCO_10345 or BCPNCO_18235 or BCPNCO_19560

30. b-ketoacyl synthetase (C17:0) (rxn13673_c0), EC 2.3.1.179, 2.3.1.41
   18 H+ + 12 NADPH + 6 Malonyl-acyl-carrierprotein- + Fatty Acid (n-C5:0 ACP) -> 6 H2O + 6 CO2 + 12 NADP + 6 ACP + heptadecanoyl-ACP (n-C17:0ACP)  (cytosol)
   Genes: BCPNCO_10345 or BCPNCO_18235 or BCPNCO_19560

31. MALONYL-ACPDECARBOX-RXN (rxn27984_c0), EC 2.3.1.179, 2.3.1.41
   H+ + Malonyl-acyl-carrierprotein- -> CO2 + Acetyl-ACP  (cytosol)
   Genes: BCPNCO_10345 or BCPNCO_18235 or BCPNCO_19560

32. Acyl-[acyl-carrier-protein]:malonyl-[acyl-carrier-protein] C-acyltransferase (decarboxylating) (rxn05347_c0), EC 2.3.1.179, 2.3.1.41
   H+ + Malonyl-acyl-carrierprotein- + Acetyl-ACP -> CO2 + Acetoacetyl-ACP + ACP  (cytosol)
   Genes: BCPNCO_10345 or BCPNCO_18235 or BCPNCO_18245 or BCPNCO_18260 or BCPNCO_19560